Pathway: Metabolic pathways - Sphingobacterium mizutaii (part 5 of 7)
KEGG pathway smiz01100
Organism: Sphingobacterium mizutaii (Prokaryotes > Bacteria > Bacteroidota > Sphingobacterium)
The steps and any description are KEGG's general ones. This genome's genes are matched to them by orthology.
Only part of this genome's gene assignments is listed here.

Further reactions:
* 3-Methylcrotonyl-CoA <=> 3-Methylglutaconyl-CoA. ATP + 3-Methylcrotonyl-CoA + HCO3- <=> ADP + Orthophosphate + 3-Methylglutaconyl-CoA (R04138, EC 6.4.1.4). Catalysed by 3-methylcrotonyl-CoA carboxylase beta subunit: 4412673_04088.
* (S)-3-Hydroxy-3-methylglutaryl-CoA <=> Acetoacetate. (S)-3-Hydroxy-3-methylglutaryl-CoA <=> Acetyl-CoA + Acetoacetate (R01360, EC 4.1.3.4). Catalysed by hydroxymethylglutaryl-CoA lyase: yngG (4412673_04090).
* L-Galactose <=> L-Galactono-1,4-lactone. L-Galactose + NAD+ <=> L-Galactono-1,4-lactone + NADH + H+ (R07675, EC 1.1.1.122). Catalysed by D-threo-aldose 1-dehydrogenase: fdh (4412673_01909).
* Coenzyme M 7-mercaptoheptanoylthreonine-phosphate heterodisulfide <=> Coenzyme B + Coenzyme M. Coenzyme M 7-mercaptoheptanoylthreonine-phosphate heterodisulfide + Dihydromethanophenazine <=> Coenzyme B + Coenzyme M + Methanophenazine (R04540, EC 1.8.98.1). Catalysed by heterodisulfide reductase subunit D: 4412673_03018.
* Anthraniloyl-CoA <=> 2-Methylquinolin-4-ol. Anthraniloyl-CoA + 2 Malonyl-CoA <=> 2-Methylquinolin-4-ol + 3 CO2 + 3 CoA (R12049, EC 2.3.1.-). Catalysed by acyl carrier protein: acpP (4412673_03395).
* Indoleglycerol phosphate <=> Indole. Indoleglycerol phosphate <=> Indole + D-Glyceraldehyde 3-phosphate (R02340, EC 4.2.1.20). Catalysed by tryptophan synthase alpha chain: trpA; tryptophan synthase beta chain: trpB.
* Acetate <=> Acetyl-CoA. ATP + Acetate + CoA <=> AMP + Diphosphate + Acetyl-CoA (R00235, EC 6.2.1.1). Catalysed by acetyl-CoA synthetase: acsA (4412673_00563).
* L-Gulonate <=> L-Gulono-1,4-lactone. L-Gulono-1,4-lactone + H2O <=> L-Gulonate (R02933, EC 3.1.1.17). Catalysed by gluconolactonase: gnl (4412673_02461).
* 5,10-Methylenetetrahydrofolate <=> 5-Methyltetrahydrofolate. 5-Methyltetrahydrofolate + NAD+ <=> 5,10-Methylenetetrahydrofolate + NADH + H+ (R07168, EC 1.5.1.54). Catalysed by methylenetetrahydrofolate reductase (NADH): metF (4412673_03489).
* 2-Oxo-3-hydroxy-4-phosphobutanoate <=> O-Phospho-4-hydroxy-L-threonine. O-Phospho-4-hydroxy-L-threonine + 2-Oxoglutarate <=> 2-Oxo-3-hydroxy-4-phosphobutanoate + L-Glutamate (R05085, EC 2.6.1.52). Catalysed by phosphoserine aminotransferase: serC.
* 3-Amino-2-oxopropyl phosphate <=> Pyridoxine phosphate. 3-Amino-2-oxopropyl phosphate + 1-Deoxy-D-xylulose 5-phosphate <=> Pyridoxine phosphate + Orthophosphate + 2 H2O (R05838, EC 2.6.99.2). Catalysed by pyridoxine 5-phosphate synthase: pdxJ (4412673_00397).
* Pyridoxine phosphate <=> Pyridoxal phosphate. Pyridoxine phosphate + Oxygen <=> Hydrogen peroxide + Pyridoxal phosphate (R00278, EC 1.4.3.5). Catalysed by pyridoxamine 5'-phosphate oxidase: pdxH (4412673_02788).
* IMP <=> Inosine. IMP + H2O <=> Inosine + Orthophosphate (R01126, EC 3.1.3.5). Catalysed by 5'-nucleotidase: yfkN_2; 5'/3'-nucleotidase: surE.
* AMP <=> Adenosine. AMP + H2O <=> Adenosine + Orthophosphate (R00183, EC 3.1.3.5). Catalysed by 5'-nucleotidase: yfkN_2; 5'/3'-nucleotidase: surE.
* Inosine <=> Hypoxanthine. Inosine + Orthophosphate <=> Hypoxanthine + alpha-D-Ribose 1-phosphate (R01863, EC 2.4.2.1). Catalysed by purine-nucleoside phosphorylase: punA.
* Thiamin monophosphate <=> Thiamine. Thiamin monophosphate + H2O <=> Thiamine + Orthophosphate (R02135, EC 3.1.3.1, 3.1.3.100). Catalysed by alkaline phosphatase: phoA_1, phoA_2; ribosome biogenesis GTPase / thiamine phosphate phosphatase: rsgA (4412673_03908).
* 2-trans,6-trans-Farnesal <=> Farnesoic acid. 2-trans,6-trans-Farnesal + NAD+ + H2O <=> Farnesoic acid + NADH + H+ (R08146, EC 1.2.1.3). Catalysed by aldehyde dehydrogenase (NAD+): calB_1, calB_2.
* L-Threonine <=> 2-Oxobutanoate. L-Threonine <=> 2-Oxobutanoate + Ammonia (R00996, EC 4.3.1.19). Catalysed by threonine dehydratase: ilvA (4412673_03277).
* (Gal)1 (GlcNAc)2 (S)1 <=> (Gal)1 (GlcNAc)1 (S)1. G13074 + H2O <=> G01391 + N-Acetyl-D-glucosamine (R07809, EC 3.2.1.52). Catalysed by hexosaminidase: exo_I_1 (4412673_03419), chb (4412673_03552).
* (Gal)1 (GlcNAc)2 (S)2 <=> (Gal)1 (GlcNAc)1 (S)1. G13073 + H2O <=> G01391 + N-Acetyl-D-glucosamine 6-sulfate (R07810, EC 3.2.1.52). Catalysed by hexosaminidase: exo_I_1, chb.
* 7,8-Dihydroneopterin 3'-triphosphate <=> 6-Pyruvoyltetrahydropterin. 7,8-Dihydroneopterin 3'-triphosphate <=> 6-Pyruvoyltetrahydropterin + Triphosphate (R04286, EC 4.2.3.12). Catalysed by 6-pyruvoyltetrahydropterin/6-carboxytetrahydropterin synthase: 4412673_04063.
* L-Serine <=> O-Acetyl-L-serine. L-Serine + Acetyl-CoA <=> O-Acetyl-L-serine + CoA (R00586, EC 2.3.1.30). Catalysed by serine O-acetyltransferase: cysE_2 (4412673_03141).
* Ammonia <=> L-Glutamine. ATP + L-Glutamate + Ammonia <=> ADP + Orthophosphate + L-Glutamine (R00253, EC 6.3.1.2). Catalysed by glutamine synthetase: glnA (4412673_02388).
* (2R)-3-Sulfolactate <=> 3-Sulfopyruvate. (2R)-3-Sulfolactate + NAD+ <=> 3-Sulfopyruvate + NADH + H+ (R07136, EC 1.1.1.37). Catalysed by malate dehydrogenase: mdh.
* N-Acetylornithine <=> L-Ornithine. N-Acetylornithine + H2O <=> Acetate + L-Ornithine (R00669, EC 3.5.1.16). Catalysed by acetylornithine deacetylase: argE.
* Palmitoyl-CoA <=> 3-Dehydrosphinganine. Palmitoyl-CoA + L-Serine <=> 3-Dehydrosphinganine + CoA + CO2 (R01281, EC 2.3.1.50). Catalysed by serine palmitoyltransferase: bioF_2.
* L-Xylulose 5-phosphate <=> L-Ribulose 5-phosphate. L-Ribulose 5-phosphate <=> L-Xylulose 5-phosphate (R03244, EC 5.1.3.22). Catalysed by L-ribulose-5-phosphate 3-epimerase: ulaE (4412673_02128).
* L-Ribulose 5-phosphate <=> D-Xylulose 5-phosphate (R05850, EC 5.1.3.4). Catalysed by L-ribulose-5-phosphate 4-epimerase: ulaF (4412673_03645).
* (GalNAc)2 (GlcA)1 (LIdoA)1 (S)3 <=> (GalNAc)2 (GlcA)1 (LIdoA)1 (S)2. G13041 + H2O <=> G13042 + Sulfate (R07821, EC 3.1.6.13). Catalysed by iduronate 2-sulfatase: 4412673_01943.
* L-Serine <=> Pyruvate. L-Serine <=> Pyruvate + Ammonia (R00220, EC 4.3.1.17, 4.3.1.19). Catalysed by L-serine dehydratase: sdaA (4412673_00368); threonine dehydratase: ilvA.
* 3-Aminopropanal <=> beta-Alanine. 3-Aminopropanal + NAD+ + H2O <=> beta-Alanine + NADH + H+ (R00904, EC 1.2.1.3). Catalysed by aldehyde dehydrogenase (NAD+): calB_1, calB_2.
* 8-Amino-7-(carboxyamino)nonanoate <=> Dethiobiotin. 8-Amino-7-(carboxyamino)nonanoate + ATP <=> Dethiobiotin + ADP + Orthophosphate (R12934, EC 6.3.3.3). Catalysed by dethiobiotin synthetase: bioD1.
* Decaprenol phosphate + UDP-N-acetyl-D-glucosamine <=> GlcNAc-pyrophosphoryldecaprenol. UDP-N-acetyl-D-glucosamine + Decaprenol phosphate <=> UMP + GlcNAc-pyrophosphoryldecaprenol (R12075, EC 2.7.8.35). Catalysed by UDP-GlcNAc:undecaprenyl-phosphate/decaprenyl-phosphate GlcNAc-1-phosphate transferase: wecA_1 (4412673_02366).
* L-Arginine <=> Agmatine. L-Arginine <=> Agmatine + CO2 (R00566, EC 4.1.1.19). Catalysed by arginine decarboxylase: speA (4412673_01282).
* (S)-Malate <=> Pyruvate + CO2. (S)-Malate + NADP+ <=> Pyruvate + CO2 + NADPH + H+ (R00216, EC 1.1.1.40). Catalysed by malate dehydrogenase (oxaloacetate-decarboxylating)(NADP+): maeB (4412673_00478).
* 1-Acyl-sn-glycerol 3-phosphate <=> Phosphatidate. Phosphatidate + CoA <=> 1-Acyl-sn-glycerol 3-phosphate + Acyl-CoA (R02241, EC 2.3.1.51). Catalysed by 1-acyl-sn-glycerol-3-phosphate acyltransferase: 4412673_00661, 4412673_03347.
* (S)-1-Pyrroline-5-carboxylate <=> L-Proline. L-Proline + NAD+ <=> (S)-1-Pyrroline-5-carboxylate + NADH + H+ (R01248, EC 1.5.1.2). Catalysed by pyrroline-5-carboxylate reductase: proC.
* alpha-Carotene <=> Zeinoxanthin. alpha-Carotene + 2 Reduced ferredoxin + H+ + Oxygen <=> Zeinoxanthin + 2 Oxidized ferredoxin + H2O (R07530, EC 1.14.15.24). Catalysed by beta-carotene 3-hydroxylase: 4412673_01685, 4412673_03992.
* Canthaxanthin <=> Phoenicoxanthin. Canthaxanthin + 2 Reduced ferredoxin + H+ + Oxygen <=> Phoenicoxanthin + 2 Oxidized ferredoxin + H2O (R07568, EC 1.14.15.24). Catalysed by beta-carotene 3-hydroxylase: 4412673_01685, 4412673_03992.
* Phoenicoxanthin <=> Astaxanthin. Phoenicoxanthin + 2 Reduced ferredoxin + H+ + Oxygen <=> Astaxanthin + 2 Oxidized ferredoxin + H2O (R07572, EC 1.14.15.24). Catalysed by beta-carotene 3-hydroxylase: 4412673_01685, 4412673_03992.
* 1,6-Anhydro-N-acetyl-beta-muramate <=> N-Acetylmuramic acid 6-phosphate. ATP + 1,6-Anhydro-N-acetyl-beta-muramate + H2O <=> ADP + N-Acetylmuramic acid 6-phosphate (R12755, EC 2.7.1.170). Catalysed by anhydro-N-acetylmuramic acid kinase: anmK (4412673_04068).
* Prephenate <=> 3-(4-Hydroxyphenyl)pyruvate. Prephenate + NAD+ <=> 3-(4-Hydroxyphenyl)pyruvate + CO2 + NADH + H+ (R01728, EC 1.3.1.12). Catalysed by prephenate dehydrogenase: tyrC (4412673_01829).
* Succinate semialdehyde <=> Succinate. Succinate semialdehyde + NAD+ + H2O <=> Succinate + NADH + H+ (R00713, EC 1.2.1.16). Catalysed by succinate-semialdehyde dehydrogenase / glutarate-semialdehyde dehydrogenase: gabD.
* Succinate semialdehyde <=> Succinate. Succinate semialdehyde + NADP+ + H2O <=> Succinate + NADPH + H+ (R00714, EC 1.2.1.16, 1.2.1.79). Catalysed by succinate-semialdehyde dehydrogenase / glutarate-semialdehyde dehydrogenase: gabD.
* alpha-D-Glucose 6-phosphate <=> D-Glucose 1-phosphate. D-Glucose 1-phosphate <=> alpha-D-Glucose 6-phosphate (R00959, EC 5.4.2.2). Catalysed by phosphoglucomutase: pgcA (4412673_00050).
* L-Arogenate <=> L-Phenylalanine. L-Arogenate <=> L-Phenylalanine + H2O + CO2 (R00691, EC 4.2.1.51). Catalysed by prephenate dehydratase: pheA.
* gamma-L-Glutamyl-L-cysteine <=> Glutathione. ATP + gamma-L-Glutamyl-L-cysteine + Glycine <=> ADP + Orthophosphate + Glutathione (R00497, EC 6.3.2.3). Catalysed by glutathione synthase: gshB (4412673_02871).
* D-Glucose 1-phosphate <=> D-Glucose 6-phosphate (R08639, EC 5.4.2.2). Catalysed by phosphoglucomutase: pgcA.
* Thiosulfate <=> Tetrathionate. 2 Thiosulfate + 2 Ferricytochrome c <=> Tetrathionate + 2 Ferrocytochrome c (R00029, EC 1.8.2.2). Catalysed by thiosulfate dehydrogenase: 4412673_03496.
* Hexadecanoic acid <=> Palmitoyl-CoA. ATP + Hexadecanoic acid + CoA <=> AMP + Palmitoyl-CoA + Diphosphate (R01280, EC 6.2.1.3). Catalysed by long-chain-fatty-acid---CoA ligase: 4412673_01129, 4412673_02784.
* Ubiquinone + NADH + H+ => Ubiquinol + NAD+. Ubiquinone + NADH + H+ + 4 H+ <=> Ubiquinol + NAD+ + 4 H+ (R11945, EC 7.1.1.2). Catalysed by NADH-quinone oxidoreductase subunit A: ndhC_1 (4412673_00686), ndhC_2 (4412673_03885); NADH-quinone oxidoreductase subunit B: nuoB (4412673_00687), nqo6 (4412673_03884); NADH-quinone oxidoreductase subunit C: ndhJ (4412673_02787), nqo5 (4412673_03883); NADH-quinone oxidoreductase subunit D: ndhH (4412673_02786), nqo4 (4412673_03882); NADH-quinone oxidoreductase subunit E: nqo2 (4412673_03881); NADH-quinone oxidoreductase subunit F: nqo1 (4412673_03880); NADH-quinone oxidoreductase subunit G: nqo3 (4412673_03879); NADH-quinone oxidoreductase subunit H: nuoH_1 (4412673_00825), nuoH_2 (4412673_03878); NADH-quinone oxidoreductase subunit I: nuoI (4412673_00824), nqo9 (4412673_03877); NADH-quinone oxidoreductase subunit J: nuoJ_2 (4412673_03876); NADH-quinone oxidoreductase subunit K: nuoK_1 (4412673_00822), nuoK_2 (4412673_03875); NADH-quinone oxidoreductase subunit L: nuoL_1 (4412673_00821), nuoL_2 (4412673_03874); NADH-quinone oxidoreductase subunit M: ndhD1 (4412673_00820), nuoM (4412673_03873); NADH-quinone oxidoreductase subunit N: nuoN_2 (4412673_03872).
* D-Ribose 5-phosphate <=> 5-Phospho-alpha-D-ribose 1-diphosphate. ATP + D-Ribose 5-phosphate <=> AMP + 5-Phospho-alpha-D-ribose 1-diphosphate (R01049, EC 2.7.6.1). Catalysed by ribose-phosphate pyrophosphokinase: prs (4412673_03216).
* 2-Oxoadipate <=> Glutaryl-CoA. 2-Oxoadipate + CoA + NAD+ <=> Glutaryl-CoA + CO2 + NADH + H+ (R01933, EC 1.2.1.-). Catalysed by dihydrolipoyl dehydrogenase: lpd, 4412673_00643; 2-oxoglutarate dehydrogenase E2 component (dihydrolipoamide succinyltransferase): sucB, pdhC_1.
* Malonyl-[acyl-carrier protein] + Hexadecanoyl-[acp] <=> 3-Oxostearoyl-[acp]. Hexadecanoyl-[acp] + Malonyl-[acyl-carrier protein] <=> 3-Oxostearoyl-[acp] + Acyl-carrier protein + CO2 (R07762, EC 2.3.1.179). Catalysed by 3-oxoacyl-[acyl-carrier-protein] synthase II: fabF.
* 3-Oxostearoyl-[acp] <=> (3R)-3-Hydroxyoctadecanoyl-[acyl-carrier protein]. 3-Oxostearoyl-[acp] + NADPH + H+ <=> (3R)-3-Hydroxyoctadecanoyl-[acyl-carrier protein] + NADP+ (R07763, EC 1.1.1.100). Catalysed by 3-oxoacyl-[acyl-carrier protein] reductase: fabG_2, fabG_3.
* Octanoic acid <=> [Lipoyl-carrier protein E2]-N6-octanoyl-L-lysine. ATP + Octanoic acid + Lipoyl-carrier protein E2 <=> [Lipoyl-carrier protein E2]-N6-octanoyl-L-lysine + AMP + Diphosphate (R12429, EC 6.3.1.20). Catalysed by lipoate---protein ligase: lplJ (4412673_02275).
* Links beta-Carotene and Zeaxanthin. beta-Carotene + 4 Reduced ferredoxin + 2 H+ + 2 Oxygen <=> Zeaxanthin + 4 Oxidized ferredoxin + 2 H2O (R09747, EC 1.14.15.24). Catalysed by beta-carotene 3-hydroxylase: 4412673_01685, 4412673_03992.
* Hexadecanoyl-[acp] <=> Hexadecenoyl-[acyl-carrier protein]. Hexadecanoyl-[acp] + 2 Reduced ferredoxin + Oxygen + 2 H+ <=> Hexadecenoyl-[acyl-carrier protein] + 2 Oxidized ferredoxin + 2 H2O (R08161, EC 1.14.19.2). Catalysed by acyl-[acyl-carrier protein] desaturase: desA1 (4412673_02968).
* Acetoacetyl-CoA <=> Acetoacetate. Succinyl-CoA + Acetoacetate <=> Succinate + Acetoacetyl-CoA (R00410, EC 2.8.3.5). Catalysed by 3-oxoacid CoA-transferase subunit A: scoA (4412673_03247); 3-oxoacid CoA-transferase subunit B: scoB (4412673_03245).
* Acetoacetyl-CoA <=> (S)-3-Hydroxybutanoyl-CoA. (S)-3-Hydroxybutanoyl-CoA + NADP+ <=> Acetoacetyl-CoA + NADPH + H+ (R01976, EC 1.1.1.157). Catalysed by 3-hydroxybutyryl-CoA dehydrogenase: fadB_2.
* (S)-3-Hydroxybutanoyl-CoA <=> (R)-3-Hydroxybutanoyl-CoA (R03276, EC 5.1.2.3). Catalysed by 3-hydroxyacyl-CoA dehydrogenase / enoyl-CoA hydratase / 3-hydroxybutyryl-CoA epimerase: fadB_1.
* Crotonoyl-CoA <=> Butanoyl-CoA. Butanoyl-CoA + NAD+ <=> Crotonoyl-CoA + NADH + H+ (R01171, EC 1.3.1.44). Catalysed by enoyl-[acyl-carrier protein] reductase / trans-2-enoyl-CoA reductase (NAD+): 4412673_02032.
* Propanoyl-CoA <=> 2-Methylacetoacetyl-CoA. Propanoyl-CoA + Acetyl-CoA <=> CoA + 2-Methylacetoacetyl-CoA (R00927, EC 2.3.1.16). Catalysed by acetyl-CoA acyltransferase: fadA.
* L-Glutamate <=> L-Glutamine. L-Glutamine + H2O <=> L-Glutamate + Ammonia (R00256, EC 6.3.5.5). Catalysed by carbamoyl-phosphate synthase large subunit: carB; carbamoyl-phosphate synthase small subunit: carA.
* 2-Oxoglutaramate <=> 2-Oxoglutarate. 2-Oxoglutaramate + H2O <=> 2-Oxoglutarate + Ammonia (R00269, EC 3.5.1.3). Catalysed by omega-amidase: ramA_1 (4412673_00798).
* L-Glutamate <=> D-Glutamate (R00260, EC 5.1.1.3). Catalysed by glutamate racemase: murI_1 (4412673_01147), murI_2 (4412673_02964).
* 2-Oxoglutarate <=> L-Glutamate. 2 L-Glutamate + NADP+ <=> L-Glutamine + 2-Oxoglutarate + NADPH + H+ (R00114, EC 1.4.1.13). Catalysed by glutamate synthase (NADPH) large chain: gltB_1; glutamate synthase (NADPH) small chain: gltD.
* L-Glutamate <=> (S)-1-Pyrroline-5-carboxylate. (S)-1-Pyrroline-5-carboxylate + NAD+ + 2 H2O <=> L-Glutamate + NADH + H+ (R00707, EC 1.2.1.88). Catalysed by 1-pyrroline-5-carboxylate dehydrogenase: rocA1.
* 2-Oxoglutarate <=> L-Glutamate. L-Glutamate + NAD+ + H2O <=> 2-Oxoglutarate + Ammonia + NADH + H+ (R00243, EC 1.4.1.3). Catalysed by glutamate dehydrogenase (NAD(P)+): gdhA_1.
* (4R)-4-Hydroxy-2-oxoglutarate <=> L-erythro-4-Hydroxyglutamate. L-erythro-4-Hydroxyglutamate + 2-Oxoglutarate <=> (4R)-4-Hydroxy-2-oxoglutarate + L-Glutamate (R05052, EC 2.6.1.1). Catalysed by aspartate aminotransferase: 4412673_01976, aspC.
* L-erythro-4-Hydroxyglutamate <=> L-1-Pyrroline-3-hydroxy-5-carboxylate. L-1-Pyrroline-3-hydroxy-5-carboxylate + NAD+ + 2 H2O <=> L-erythro-4-Hydroxyglutamate + NADH + H+ (R04444, EC 1.2.1.88). Catalysed by 1-pyrroline-5-carboxylate dehydrogenase: rocA1.
* L-erythro-4-Hydroxyglutamate <=> L-1-Pyrroline-3-hydroxy-5-carboxylate. L-1-Pyrroline-3-hydroxy-5-carboxylate + NADP+ + 2 H2O <=> L-erythro-4-Hydroxyglutamate + NADPH + H+ (R04445, EC 1.2.1.88). Catalysed by 1-pyrroline-5-carboxylate dehydrogenase: rocA1.
* L-erythro-4-Hydroxyglutamate <=> L-4-Hydroxyglutamate semialdehyde. L-erythro-4-Hydroxyglutamate + NADH + H+ <=> L-4-Hydroxyglutamate semialdehyde + NAD+ + H2O (R05051, EC 1.2.1.88). Catalysed by 1-pyrroline-5-carboxylate dehydrogenase: rocA1.
* Hydroxypyruvate <=> 2-Hydroxy-3-oxopropanoate (R01394, EC 5.3.1.22). Catalysed by hydroxypyruvate isomerase: hyi (4412673_02816).
* Glycine <=> L-2-Amino-3-oxobutanoic acid. Acetyl-CoA + Glycine <=> CoA + L-2-Amino-3-oxobutanoic acid (R00371, EC 2.3.1.29). Catalysed by glycine C-acetyltransferase: kbl (4412673_00117).
* Glycine <=> L-Threonine. L-Threonine <=> Glycine + Acetaldehyde (R00751, EC 4.1.2.48). Catalysed by threonine aldolase: ltaE (4412673_02769).
* L-Aspartate <=> D-Aspartate (R00491, EC 5.1.1.13). Catalysed by aspartate racemase: 4412673_00122.
* Pyruvate <=> (S)-Lactate. (S)-Lactate + 2 Ferricytochrome c <=> Pyruvate + 2 Ferrocytochrome c + 2 H+ (R00196, EC 1.1.2.3). Catalysed by L-lactate dehydrogenase (cytochrome): lldD (4412673_03406).
* Acetate <=> Acetyl adenylate. ATP + Acetate <=> Diphosphate + Acetyl adenylate (R00316, EC 6.2.1.1). Catalysed by acetyl-CoA synthetase: acsA.
* Acetyl adenylate <=> Acetyl-CoA. Acetyl adenylate + CoA <=> AMP + Acetyl-CoA (R00236, EC 6.2.1.1). Catalysed by acetyl-CoA synthetase: acsA.
* Acetaldehyde <=> Acetate. Acetaldehyde + NAD+ + H2O <=> Acetate + NADH + H+ (R00710, EC 1.2.1.3). Catalysed by aldehyde dehydrogenase (NAD+): calB_1, calB_2.
* Acetaldehyde <=> Acetate. Acetaldehyde + NADP+ + H2O <=> Acetate + NADPH + H+ (R00711, EC 1.2.1.-). Catalysed by aldehyde dehydrogenase: acoD (4412673_03182).
* alpha-D-Ribose 1,2-cyclic phosphate 5-phosphate <=> D-Ribose 1,5-bisphosphate. alpha-D-Ribose 1,2-cyclic phosphate 5-phosphate + H2O <=> D-Ribose 1,5-bisphosphate (R10205, EC 3.1.4.55). Catalysed by phosphoribosyl 1,2-cyclic phosphate phosphodiesterase: phnP (4412673_01517).
* Acetyl phosphate <=> Acetate. Acetyl phosphate + H2O <=> Acetate + Orthophosphate (R00317, EC 3.6.1.7). Catalysed by acylphosphatase: acyP (4412673_03518).
* Pyruvate <=> Acetyl-CoA. Pyruvate + CoA + NAD+ <=> Acetyl-CoA + CO2 + NADH + H+ (R00209, EC 1.2.1.104). Catalysed by pyruvate dehydrogenase E1 component subunit alpha: acoA (4412673_03391); pyruvate dehydrogenase E1 component subunit beta: bfmBAB (4412673_04065); dihydrolipoyl dehydrogenase: lpd, 4412673_00643; pyruvate dehydrogenase E2 component (dihydrolipoyllysine-residue acetyltransferase): pdhC_2 (4412673_03390).
* Pyruvate <=> L-Cysteine. L-Cysteine + H2O <=> Hydrogen sulfide + Pyruvate + Ammonia (R00782, EC 4.4.1.1). Catalysed by cystathionine gamma-lyase: metC.
* L-Cystine <=> Thiocysteine. L-Cystine + H2O <=> Pyruvate + Ammonia + Thiocysteine (R02408, EC 4.4.1.1). Catalysed by cystathionine gamma-lyase: metC.
* L-Cysteate <=> 3-Sulfopyruvate. L-Cysteate + 2-Oxoglutarate <=> 3-Sulfopyruvate + L-Glutamate (R02433, EC 2.6.1.1). Catalysed by aspartate aminotransferase: 4412673_01976, aspC.
* L-Cysteate <=> Pyruvate. L-Cysteate + H2O <=> Pyruvate + HSO3- + Ammonia (R07634, EC 4.4.1.25). Catalysed by L-cysteate sulfo-lyase: dcyD_1 (4412673_02127).
* D-Alanine <=> D-Alanyl-D-alanine. ATP + 2 D-Alanine <=> ADP + Orthophosphate + D-Alanyl-D-alanine (R01150, EC 6.3.2.4). Catalysed by D-alanine-D-alanine ligase: ddl (4412673_03058).
* Pyruvate <=> Mercaptopyruvate. Mercaptopyruvate + Thioredoxin <=> Hydrogen sulfide + Pyruvate + Thioredoxin disulfide (R03105, EC 2.8.1.2). Catalysed by thiosulfate/3-mercaptopyruvate sulfurtransferase: sseA (4412673_03065).
* Pyruvate <=> Acetate. Pyruvate + Ubiquinone + H2O <=> Acetate + Ubiquinol + CO2 (R03145, EC 1.2.5.1). Catalysed by pyruvate dehydrogenase (quinone): poxB (4412673_02370).
* 3-Sulfinylpyruvate <=> 3-Sulfino-L-alanine. 3-Sulfino-L-alanine + 2-Oxoglutarate <=> 3-Sulfinylpyruvate + L-Glutamate (R02619, EC 2.6.1.1). Catalysed by aspartate aminotransferase: 4412673_01976, aspC.
* L-Cysteine + [Enzyme]-cysteine <=> [Enzyme]-S-sulfanylcysteine. [Enzyme]-cysteine + L-Cysteine <=> [Enzyme]-S-sulfanylcysteine + L-Alanine (R07460, EC 2.8.1.7). Catalysed by cysteine desulfurase: nifS (4412673_01006), iscS (4412673_02559).
* Mercaptopyruvate <=> L-Cysteine. L-Cysteine + 2-Oxoglutarate <=> Mercaptopyruvate + Glutamate (R00896, EC 2.6.1.1). Catalysed by aspartate aminotransferase: 4412673_01976, aspC.
* Phosphoenolpyruvate <=> Pyruvate. Nucleoside triphosphate + Pyruvate <=> NDP + Phosphoenolpyruvate (R02320, EC 2.7.1.40). Catalysed by pyruvate kinase: pyk.
* Oxaloacetate <=> L-Aspartate. L-Aspartate + H2O + Oxygen <=> Oxaloacetate + Ammonia + Hydrogen peroxide (R00357, EC 1.4.3.16). Catalysed by L-aspartate oxidase: nadB.
* Glyoxylate <=> Glycolate. Glycolate + NAD+ <=> Glyoxylate + NADH + H+ (R00717, EC 1.1.1.26). Catalysed by glyoxylate reductase: ghrB.
* 2-Oxoglutarate <=> Succinyl-CoA. 2-Oxoglutarate + CoA + NAD+ <=> Succinyl-CoA + CO2 + NADH + H+ (R08549, EC 1.2.1.105). Catalysed by 2-oxoglutarate dehydrogenase E1 component: sucA; dihydrolipoyl dehydrogenase: lpd, 4412673_00643; 2-oxoglutarate dehydrogenase E2 component (dihydrolipoamide succinyltransferase): sucB, pdhC_1.
* Succinate semialdehyde <=> 2,4-Dihydroxyhept-2-enedioate. Succinate semialdehyde + Pyruvate <=> 2,4-Dihydroxyhept-2-enedioate (R01647, EC 4.1.2.52). Catalysed by 4-hydroxy-2-oxoheptanedioate aldolase: garL (4412673_01373).
* 2-Methylprop-2-enoyl-CoA <=> (S)-3-Hydroxyisobutyryl-CoA. 2-Methylprop-2-enoyl-CoA + H2O <=> (S)-3-Hydroxyisobutyryl-CoA (R04224, EC 4.2.1.17). Catalysed by 3-hydroxyacyl-CoA dehydrogenase / enoyl-CoA hydratase / 3-hydroxybutyryl-CoA epimerase: fadB_1.
* (S)-3-Hydroxyisobutyrate <=> (S)-Methylmalonate semialdehyde. (S)-3-Hydroxyisobutyrate + NAD+ <=> (S)-Methylmalonate semialdehyde + NADH + H+ (R05066, EC 1.1.1.31). Catalysed by 3-hydroxyisobutyrate dehydrogenase: Hgd (4412673_01910).
* (S)-Methylmalonate semialdehyde <=> Methylmalonate. (S)-Methylmalonate semialdehyde + NAD+ + H2O <=> Methylmalonate + NADH + H+ (R03869, EC 1.2.1.3). Catalysed by aldehyde dehydrogenase (NAD+): calB_1, calB_2.
* D-Phenylalanine <=> Phenylpyruvate. D-Phenylalanine + H2O + Quinone <=> Phenylpyruvate + Ammonia + Hydroquinone (R01374, EC 1.4.5.1). Catalysed by D-amino-acid dehydrogenase: thiO (4412673_01390).
* Phenylpyruvate <=> 2-Hydroxyphenylacetate. Phenylpyruvate + Oxygen <=> 2-Hydroxyphenylacetate + CO2 (R01372, EC 1.13.11.27). Catalysed by 4-hydroxyphenylpyruvate dioxygenase: hpd.
* L-Phenylalanine <=> 2-Phenylacetamide. L-Phenylalanine + Oxygen <=> 2-Phenylacetamide + CO2 (R00698, EC 1.11.1.21). Catalysed by catalase-peroxidase: katG (4412673_02246).
* L-Phenylalanine <=> L-Tyrosine. Tetrahydrobiopterin + L-Phenylalanine + Oxygen <=> Dihydrobiopterin + L-Tyrosine + H2O (R01795, EC 1.14.16.1). Catalysed by phenylalanine-4-hydroxylase: phhA (4412673_02783).
* Mandelonitrile <=> Prunasin. Prunasin + H2O <=> Mandelonitrile + D-Glucose (R02558, EC 3.2.1.21). Catalysed by beta-glucosidase: bglX_1 (4412673_00482), bglX_2 (4412673_02114).
* Prunasin <=> Amygdalin. Prunasin + D-Glucose <=> Amygdalin + H2O (R02985, EC 3.2.1.21). Catalysed by beta-glucosidase: bglX_1, bglX_2.
* Isoquercitrin <=> Rutin. Rutin + H2O <=> Isoquercitrin + beta-L-Rhamnose (R13063, EC 3.2.1.40). Catalysed by alpha-L-rhamnosidase: 4412673_00777.
* Quercetin <=> Isoquercitrin. Isoquercitrin + H2O <=> Quercetin + beta-D-Glucose (R13065, EC 3.2.1.21). Catalysed by beta-glucosidase: bglX_1, bglX_2.
* Feruloyl-CoA <=> 4-Hydroxy-3-methoxyphenyl-beta-hydroxypropanoyl-CoA. Feruloyl-CoA + H2O <=> 4-Hydroxy-3-methoxyphenyl-beta-hydroxypropanoyl-CoA (R05772, EC 4.1.2.61). Catalysed by feruloyl-CoA hydratase/lyase: menB (4412673_04091).
* 4-Hydroxy-3-methoxyphenyl-beta-hydroxypropanoyl-CoA <=> 4-Hydroxy-3-methoxy-benzaldehyde. 4-Hydroxy-3-methoxyphenyl-beta-hydroxypropanoyl-CoA <=> 4-Hydroxy-3-methoxy-benzaldehyde + Acetyl-CoA (R05773, EC 4.1.2.61). Catalysed by feruloyl-CoA hydratase/lyase: menB.
* 4-Coumaryl alcohol <=> p-Hydroxyphenyl lignin (R04007, EC 1.11.1.21). Catalysed by catalase-peroxidase: katG.
* Coniferyl alcohol <=> Guaiacyl lignin (R02596, EC 1.11.1.21). Catalysed by catalase-peroxidase: katG.
* Sinapyl alcohol <=> Syringyl lignin (R03919, EC 1.11.1.21). Catalysed by catalase-peroxidase: katG.
* Itaconate <=> Itaconyl-CoA. ATP + Itaconate + CoA <=> ADP + Orthophosphate + Itaconyl-CoA (R02404, EC 6.2.1.5). Catalysed by succinyl-CoA synthetase alpha subunit: sucD; succinyl-CoA synthetase beta subunit: sucC.
* Glycerone phosphate <=> Methylglyoxal. Glycerone phosphate <=> Methylglyoxal + Orthophosphate (R01016, EC 4.2.3.3). Catalysed by methylglyoxal synthase: mgsA (4412673_01989).
* D-Ribulose 5-phosphate <=> D-Ribulose. ATP + D-Ribulose <=> ADP + D-Ribulose 5-phosphate (R01526, EC 2.7.1.16, 2.7.1.47). Catalysed by L-ribulokinase: araB_1 (4412673_01337), araB_2 (4412673_03646); D-ribulokinase: xylB_1 (4412673_01036).
* GTP <=> Guanosine 3'-diphosphate 5'-triphosphate. ATP + GTP <=> AMP + Guanosine 3'-diphosphate 5'-triphosphate (R00429, EC 2.7.6.5). Catalysed by GTP diphosphokinase / guanosine-3',5'-bis(diphosphate) 3'-diphosphatase: relA (4412673_02081).
* Guanosine 3'-diphosphate 5'-triphosphate <=> Guanosine 3',5'-bis(diphosphate). Guanosine 3'-diphosphate 5'-triphosphate + H2O <=> Guanosine 3',5'-bis(diphosphate) + Orthophosphate (R03409, EC 3.6.1.11, 3.6.1.40). Catalysed by exopolyphosphatase / guanosine-5'-triphosphate,3'-diphosphate pyrophosphatase: gppA (4412673_03020).
* Guanosine 3',5'-bis(diphosphate) <=> GDP. Guanosine 3',5'-bis(diphosphate) + H2O <=> GDP + Diphosphate (R00336, EC 3.1.7.2). Catalysed by GTP diphosphokinase / guanosine-3',5'-bis(diphosphate) 3'-diphosphatase: relA.
* GDP <=> GTP. GTP + Pyruvate <=> GDP + Phosphoenolpyruvate (R00430, EC 2.7.1.40). Catalysed by pyruvate kinase: pyk.
* Guanine <=> GMP. GMP + Diphosphate <=> Guanine + 5-Phospho-alpha-D-ribose 1-diphosphate (R01229, EC 2.4.2.8). Catalysed by hypoxanthine phosphoribosyltransferase: hpt (4412673_03503).
* Xanthine <=> Xanthosine 5'-phosphate. Xanthosine 5'-phosphate + Diphosphate <=> Xanthine + 5-Phospho-alpha-D-ribose 1-diphosphate (R02142, EC 2.4.2.8). Catalysed by hypoxanthine phosphoribosyltransferase: hpt.
* Xanthosine 5'-phosphate <=> Xanthosine. Xanthosine 5'-phosphate + H2O <=> Xanthosine + Orthophosphate (R02719, EC 3.1.3.5). Catalysed by 5'-nucleotidase: yfkN_2; 5'/3'-nucleotidase: surE.
* Xanthosine <=> Xanthine. Xanthosine + Orthophosphate <=> Xanthine + alpha-D-Ribose 1-phosphate (R02297, EC 2.4.2.1). Catalysed by purine-nucleoside phosphorylase: punA.
* dGTP <=> dGMP. dGTP + H2O <=> dGMP + Diphosphate (R01855, EC 3.6.1.-). Catalysed by XTP/dITP diphosphohydrolase: 4412673_00595.
* dGTP <=> Deoxyguanosine. dGTP + H2O <=> Deoxyguanosine + Triphosphate (R01856, EC 3.1.5.1). Catalysed by dGTPase: dgt (4412673_00627).
* Deoxyguanosine <=> dGMP. dGMP + H2O <=> Deoxyguanosine + Orthophosphate (R01968, EC 3.1.3.5). Catalysed by 5'-nucleotidase: yfkN_2; 5'/3'-nucleotidase: surE.
* Deoxyguanosine <=> Guanine. Deoxyguanosine + Orthophosphate <=> Guanine + 2-Deoxy-D-ribose 1-phosphate (R01969, EC 2.4.2.1). Catalysed by purine-nucleoside phosphorylase: punA.
* GTP <=> dGTP. GTP + Formate <=> dGTP + CO2 + H2O (R11633, EC 1.1.98.6). Catalysed by ribonucleoside-triphosphate reductase (formate): nrdD (4412673_03616).
* Dihydrofolate <=> Folate. Dihydrofolate + NAD+ <=> Folate + NADH + H+ (R02235, EC 1.5.1.3). Catalysed by dihydrofolate reductase: dfrA.
* Folate <=> Tetrahydrofolate. Tetrahydrofolate + 2 NAD+ <=> Folate + 2 NADH + 2 H+ (R00937, EC 1.5.1.3). Catalysed by dihydrofolate reductase: dfrA.
* Tetrahydrofolate <=> 10-Formyltetrahydrofolate. 10-Formyltetrahydrofolate + H2O <=> Formate + Tetrahydrofolate (R00944, EC 3.5.1.10). Catalysed by formyltetrahydrofolate deformylase: purU (4412673_00833).
* Folinic acid <=> 5,10-Methenyltetrahydrofolate. ATP + Folinic acid + H+ <=> ADP + Orthophosphate + 5,10-Methenyltetrahydrofolate (R02301, EC 6.3.3.2). Catalysed by 5-formyltetrahydrofolate cyclo-ligase: ygfA (4412673_03531).
* Tetrahydrofolate <=> 10-Formyltetrahydrofolate. L-Methionyl-tRNA + 10-Formyltetrahydrofolate <=> Tetrahydrofolate + N-Formylmethionyl-tRNA (R03940, EC 2.1.2.9). Catalysed by methionyl-tRNA formyltransferase: fmt (4412673_02251).
* Tetrahydrofolate <=> 5,10-Methenyltetrahydrofolate. 5'-Phosphoribosylglycinamide + 5,10-Methenyltetrahydrofolate + H2O <=> 5'-Phosphoribosyl-N-formylglycinamide + Tetrahydrofolate (R04326, EC 2.1.2.2). Catalysed by phosphoribosylglycinamide formyltransferase 1: purN.
* Folate <=> Tetrahydrofolate. Tetrahydrofolate + 2 NADP+ <=> Folate + 2 NADPH + 2 H+ (R00940, EC 1.5.1.3). Catalysed by dihydrofolate reductase: dfrA.
